L-phenylalanine degradation IV (mammalian, via side chain) in an organism or community that the file does not name
Subsystem of Mergem of  translated to metanetx (mergem v1.1.0) (natJimenez/eukaryo_methods), a genome-scale metabolic model of an organism or community that the file does not name. It holds 5 reactions and 18 genes.

1. L-phenylalanine decarboxylase
   H+ + L-phenylalanine => 2-phenylethylamine + CO2  (cytosol)
   Genes: gp_EGW__ZERO____SEVEN____SEVEN____THREE____ZERO______FOUR____SIX______ONE__ or gp_EGW__ZERO____NINE____FOUR____FOUR____THREE______FOUR____SIX______ONE__ or gp_EGW__ZERO____FOUR____NINE____NINE____FIVE______FOUR____SIX______ONE__

2. phenylethylamine oxidase
   2-phenylethylamine + oxygen + H2O => phenylacetaldehyde + ammonium + hydrogen peroxide  (cytosol)
   Genes: gp_EGV__NINE____ONE____SEVEN____NINE____TWO______FOUR____SIX______ONE__ or gp_EGW__ZERO____EIGHT____ZERO____SIX____SEVEN______FOUR____SIX______ONE__ or gp_EGW__ONE____FOUR____SEVEN____TWO____FIVE______FOUR____SIX______ONE__ or gp_EGV__NINE____SEVEN____ZERO____NINE____ONE______FOUR____SIX______ONE__ or gp_EGW__ZERO____TWO____FIVE____NINE____EIGHT______FOUR____SIX______ONE__ or gp_EGV__NINE____ONE____SEVEN____NINE____THREE______FOUR____SIX______ONE__ or gp_EGW__ZERO____EIGHT____ZERO____SIX____FIVE______FOUR____SIX______ONE__ or gp_EGV__NINE____SEVEN____ZERO____NINE____TWO______FOUR____SIX______ONE__ or gp_EGW__ONE____ZERO____THREE____SEVEN____THREE______FOUR____SIX______ONE__

3. phenylalanine transaminase
   L-phenylalanine + 2-oxoglutarate <=> 3-phenyl-2-oxopropanoate + L-glutamate  (cytosol)
   Genes: gp_EGW__ZERO____ONE____SEVEN____FIVE____FIVE______FOUR____SIX______ONE__ or gp_EGV__NINE____NINE____THREE____ZERO____FIVE______FOUR____SIX______ONE__

4. 2-oxo-3-phenylpropanoate dioxygenase
   3-phenyl-2-oxopropanoate + oxygen => (2-hydroxyphenyl)acetate + CO2  (cytosol)
   Genes: gp_EGW__ZERO____SEVEN____FOUR____SEVEN____ZERO______FOUR____SIX______ONE__

5. phenylacetyl-coenzyme A:glycine N-acyltransferase
   phenylacetyl-CoA + glycine => H+ + phenylacetylglycine + CoA  (cytosol)
   Genes: gp_EGW__ONE____TWO____SIX____ONE____ONE______FOUR____SIX______ONE__ or gp_EGW__ZERO____SIX____FIVE____TWO____SEVEN______FOUR____SIX______ONE__ or gp_EGW__ZERO____SIX____FIVE____TWO____FOUR______FOUR____SIX______ONE__